Phenylalanine, tyrosine and tryptophan biosynthesis in Neisseria gonorrhoeae FA 1090
Subsystem of 242231.10 (emmamglass/PATHGENN), a genome-scale metabolic model of Neisseria gonorrhoeae FA 1090. It holds 19 reactions and 24 genes.
The model file names no subsystems; reactions are grouped by the subsystem or pathway that their identifiers have in BiGG, VMH, KEGG or MetaCyc, so a group may be only a fragment of its pathway.
Identifiers like ngo:NGO0093 are KEGG genes, often of other species, which seem to stand in for this genome's matching genes.

reaction | equation | compartment | EC | gene rule | PMID
ATP:shikimate 3-phosphotransferase | Shikimate + ATP <-> 3-phosphoshikimate + ADP + H+ | cytosol | 2.7.1.71 | ngo:NGO0093 | -
3-Phosphoshikimate 1-Carboxyvinyltransferase | Phosphoenolpyruvate + 3-phosphoshikimate -> 5-O--1-Carboxyvinyl-3-phosphoshikimate + Phosphate | cytosol | 2.5.1.19 | ncz:NCTC10294_00499 or ngo:NGO0900 | -
Chorismate Synthase | 5-O--1-Carboxyvinyl-3-phosphoshikimate -> Phosphate + Chorismate | cytosol | 4.2.3.5 | ngo:NGO1331 | -
ANS | Chorismate + L-Glutamine -> Pyruvate + L-Glutamate + H+ + Anthranilate | cytosol | 4.1.3.27 | ngo:NGO0872 or ngo:NGO1204 | -
ANPRT | Anthranilate + PRPP -> N-5-phosphoribosyl-anthranilate + PPi + H+ | cytosol | 2.4.2.18 | daa:AKL17_1428 or ngo:NGO1203 | -
Pra Isomerase | N-5-phosphoribosyl-anthranilate <-> 1-(2-carboxyphenylamino)-1-deoxyribulose 5-phosphate | cytosol | 5.3.1.24 | ngo:NGO0261 | -
1-(2-Carboxyphenylamino)-1-deoxy-D-ribulose-5-phosphate | 1-(2-carboxyphenylamino)-1-deoxyribulose 5-phosphate + H+ -> H2O + CO2 + Indoleglycerol phosphate | cytosol | 4.1.1.48 | ngo:NGO1721 | -
(1S,2R)-1-C-(Indol-3-Yl)Glycerol 3-Phosphate D-Glyceraldehyde-3-Phosphate-Lyase | Indoleglycerol phosphate <-> Glyceraldehyde3-phosphate + indol | cytosol | 4.1.2.8, 4.2.1.20 | ngo:NGO0248 or ngo:NGO0274 | -
L-Serine hydro-lyase (adding indoleglycerol-phosphate) | L-Serine + indol -> L-Tryptophan + H2O | cytosol | 4.2.1.122, 4.2.1.20 | ngo:NGO0248 or ngo:NGO0274 | -
Chorismate Pyruvate-Lyase (Amino-Accepting; Anthranilate-Forming) | NH3 + Chorismate -> H2O + Pyruvate + H+ + Anthranilate | cytosol | 4.1.3.27 | ngo:NGO0872 or ngo:NGO1204 | -
Chorismate Mutase | Chorismate -> Prephenate | cytosol | 5.4.99.5 | ngo:NGO1510 | -
Prephenate Dehydratase | Prephenate + H+ -> H2O + CO2 + Phenylpyruvate | cytosol | 4.2.1.51, 4.2.1.91 | dho:Dia5BBH33_14200 or ngo:NGO1510 or avi:Avi_0614 or bbay:A4V04_08065 | -
L-arogenate:2-oxoglutarate aminotransferase | Oxaloacetate + Pretyrosine <-> L-Aspartate + Prephenate | cytosol | 2.6.1.57, 2.6.1.78 | ngo:NGO1329 | -
Prephenate Dehydrogenase | NAD + Prephenate -> NADH + CO2 + p-hydroxyphenylpyruvate | cytosol | 1.3.1.12 | ngo:NGO1515 | -
L-Arogenate hydro-lyase (decarboxylating) | Pretyrosine + H+ -> H2O + CO2 + L-Phenylalanine | cytosol | 4.2.1.51, 4.2.1.91 | dho:Dia5BBH33_14200 or ngo:NGO1510 or avi:Avi_0614 or bbay:A4V04_08065 | -
Dahpsyn-Rxn.N | D-Erythrose4-phosphate + H2O + Phosphoenolpyruvate -> Phosphate + DAHP | cytosol | 2.5.1.54, 4.1.2.15 | ngo:NGO1695 or naq:D0T90_03270 | -
3-Dehydroquinate-Synthase-Rxn.D | DAHP -> Phosphate + 5-Dehydroquinate | cytosol | 4.2.3.4 | ngo:NGO0092 | -
3-DEHYDROQUINATE-DEHYDRATASE-RXN | 5-Dehydroquinate <-> 3-Dehydroshikimate + H2O | cytosol | 4.2.1.10 | ngo:NGO0740 | -
Shikimate 5-Dehydrogenase | NADP + Shikimate <-> NADPH + H+ + 3-Dehydroshikimate | cytosol | 1.1.1.25, 1.1.1.282 | ngk:NGK_1905 or ptp:RCA23_c30470 | -

Genes: daa:AKL17_1428, ngo:NGO1203, ngo:NGO0248, ngo:NGO0274, ngo:NGO0093, ngo:NGO0740, ngo:NGO0872, ngo:NGO1204, ngo:NGO0092, dho:Dia5BBH33_14200, ngo:NGO1510, avi:Avi_0614, bbay:A4V04_08065, ngo:NGO1721, ngo:NGO1329, ngo:NGO1695, naq:D0T90_03270, ngk:NGK_1905, ptp:RCA23_c30470, ncz:NCTC10294_00499, ngo:NGO0900, ngo:NGO1331, ngo:NGO0261, ngo:NGO1515